A KEGG organism pathway
Organism: Streptococcus pyogenes NZ131 (serotype M49) (Prokaryotes > Bacteria > Bacilli > Streptococcus)
Genes are placed on KEGG's reference pathway by orthology. The organism may not use every step.

Reaction sequence 1
(1) Ascorbate => L-Ascorbate 6-phosphate. Protein N(pi)-phospho-L-histidine + Ascorbate <=> Protein histidine + L-Ascorbate 6-phosphate (R07671, EC 2.7.1.194). Catalysed by ascorbate PTS system EIIA or EIIAB component: Spy49_1612c, Spy49_0155; ascorbate PTS system EIIB component: Spy49_1611c, Spy49_0154; ascorbate PTS system EIIC component: sgaT (Spy49_1610c), Spy49_0153.
(2) L-Ascorbate 6-phosphate => 3-Dehydro-L-gulonate 6-phosphate. L-Ascorbate 6-phosphate + H2O <=> 3-Dehydro-L-gulonate 6-phosphate (R07677, EC 3.1.1.-). Catalysed by L-ascorbate 6-phosphate lactonase: Spy49_0160.
(3) 3-Dehydro-L-gulonate 6-phosphate => L-Xylulose 5-phosphate. 3-Dehydro-L-gulonate 6-phosphate + H+ <=> L-Xylulose 5-phosphate + CO2 (R07125, EC 4.1.1.85). Catalysed by 3-dehydro-L-gulonate-6-phosphate decarboxylase: Spy49_0156.
(4) L-Xylulose 5-phosphate => L-Ribulose 5-phosphate. L-Ribulose 5-phosphate <=> L-Xylulose 5-phosphate (R03244, EC 5.1.3.22). Catalysed by L-ribulose-5-phosphate 3-epimerase: Spy49_0157.
(5) L-Ribulose 5-phosphate <=> D-Xylulose 5-phosphate (R05850, EC 5.1.3.4). Catalysed by L-ribulose-5-phosphate 4-epimerase: araD (Spy49_0158).

Further reactions
  UDP-glucose => UDP-glucuronate. UDP-glucose + H2O + 2 NAD+ <=> UDP-glucuronate + 2 NADH + 2 H+ (R00286, EC 1.1.1.22). Catalysed by UDPglucose 6-dehydrogenase: Spy49_0459, hasB (Spy49_1806).

This pathway is Ascorbate and aldarate metabolism - Streptococcus pyogenes NZ131 (serotype M49).
KEGG pathway soz00053
Class: Metabolism > Carbohydrate metabolism

Modules complete in this genome
  Ascorbate degradation, ascorbate => D-xylulose-5P (M00550)
